One subsystem of M. tuberculosis iNJ661 (zakandrewking/Theseus), a genome-scale metabolic model of Mycobacterium tuberculosis H37Rv: 14 reactions and 12 genes.

reaction | equation | compartment | EC | gene rule | PMID
_2-aceto-2-hydroxybutanoate synthase | 2-Oxobutanoate + H+ + Pyruvate → (S)-2-Aceto-2-hydroxybutanoate + CO2 | cytosol | 2.2.1.6 | - | -
ketol-acid reductoisomerase (2-Aceto-2-hydroxybutanoate) | (S)-2-Aceto-2-hydroxybutanoate + H+ + Nicotinamide adenine dinucleotide phosphate - reduced → (R)-2,3-Dihydroxy-3-methylpentanoate + Nicotinamide adenine dinucleotide phosphate | cytosol | 1.1.1.86 | ilvC [Rv3001c] | -
Dihydroxy-acid dehydratase (2,3-dihydroxy-3-methylpentanoate) | (R)-2,3-Dihydroxy-3-methylpentanoate → (S)-3-Methyl-2-oxopentanoate + H2O | cytosol | 4.2.1.9 | - | -
isoleucine transaminase | 2-Oxoglutarate + L-Isoleucine ⇌ (S)-3-Methyl-2-oxopentanoate + L-Glutamate | cytosol | 2.6.1.42 | ilvE [Rv2210c] | -
leucine transaminase | 2-Oxoglutarate + L-Leucine ⇌ 4-Methyl-2-oxopentanoate + L-Glutamate | cytosol | 2.6.1.6 | ilvE [Rv2210c] | -
valine transaminase | 2-Oxoglutarate + L-Valine ⇌ 3-Methyl-2-oxobutanoate + L-Glutamate | cytosol | 2.6.1.42 | ilvE [Rv2210c] | -
_2-isopropylmalate synthase | 3-Methyl-2-oxobutanoate + Acetyl-CoA + H2O → 3-Carboxy-3-hydroxy-4-methylpentanoate + Coenzyme A + H+ | cytosol | 4.1.3.12 | leuA [Rv3710] | -
_2-isopropylmalate hydratase | 2-Isopropylmaleate + H2O ⇌ 3-Carboxy-3-hydroxy-4-methylpentanoate | cytosol | 4.2.1.33 | leuD [Rv2987c] and leuC [Rv2988c] | -
acetolactate synthase | H+ + 2 Pyruvate → (S)-2-Acetolactate + CO2 | cytosol | 4.1.3.18 | (ilvN [Rv3002c] and ilvX [Rv3509c]) or (ilvN [Rv3002c] and ilvX [Rv3509c]) or (ilvB2 [Rv3470c] and ilvN [Rv3002c]) or (ilvN [Rv3002c] and ilvB1 [Rv3003c]) or (ilvG [Rv1820] and ilvN [Rv3002c]) | -
acetohydroxy acid isomeroreductase | (S)-2-Acetolactate + H+ + Nicotinamide adenine dinucleotide phosphate - reduced → (R)-2,3-Dihydroxy-3-methylbutanoate + Nicotinamide adenine dinucleotide phosphate | cytosol | 1.1.1.86 | ilvC [Rv3001c] | -
dihydroxy-acid dehydratase (2,3-dihydroxy-3-methylbutanoate) | (R)-2,3-Dihydroxy-3-methylbutanoate → 3-Methyl-2-oxobutanoate + H2O | cytosol | 4.2.1.9 | ilvD [Rv0189c] | -
_3-isopropylmalate dehydrogenase | 3-Carboxy-2-hydroxy-4-methylpentanoate + Nicotinamide adenine dinucleotide → 3-Carboxy-4-methyl-2-oxopentanoate + H+ + Nicotinamide adenine dinucleotide - reduced | cytosol | 1.1.1.85 | leuB [Rv2995c] | -
_2-Oxo-4-methyl-3-carboxypentanoate decarboxylation | 3-Carboxy-4-methyl-2-oxopentanoate + H+ → 4-Methyl-2-oxopentanoate + CO2 | cytosol | 1.1.1.85 | - | -
_3-isopropylmalate dehydratase | 3-Carboxy-2-hydroxy-4-methylpentanoate ⇌ 2-Isopropylmaleate + H2O | cytosol | 4.2.1.33 | leuD [Rv2987c] and leuC [Rv2988c] | -

Genes: ilvN, ilvX, ilvB2, ilvB1, ilvG, ilvD, ilvE, leuB, leuD, leuC, leuA, ilvC

Subsystem: Valine, Leucine, and Isoleucine Metabolism